Fatty acid metabolism - Pseudomonas defluvii
KEGG pathway pdeu01212
Organism: Pseudomonas defluvii (Prokaryotes > Bacteria > other Gammaproteobacteria > Pseudomonas)
Projected from a reference pathway through KEGG orthologs, so not all of it need apply to this organism.
Only part of this genome's gene assignments is listed here.
Class: Pathway map

Fatty acid biosynthesis, elongation (module M00083, complete in this genome):
1. Acetyl-[acyl-carrier protein] + Malonyl-[acyl-carrier protein] => Acetoacetyl-[acp]. Acetyl-[acyl-carrier protein] + Malonyl-[acyl-carrier protein] <=> Acetoacetyl-[acp] + CO2 + Acyl-carrier protein (R04355, EC 2.3.1.179, 2.3.1.41). Catalysed by 3-oxoacyl-[acyl-carrier-protein] synthase I: fabB (QEP73_13120); 3-oxoacyl-[acyl-carrier-protein] synthase II: fabF (QEP73_22045).
2. Acetoacetyl-[acp] => (3R)-3-Hydroxybutanoyl-[acyl-carrier protein]. (3R)-3-Hydroxybutanoyl-[acyl-carrier protein] + NADP+ <=> Acetoacetyl-[acp] + NADPH + H+ (R04533, EC 1.1.1.100). Catalysed by 3-oxoacyl-[acyl-carrier protein] reductase: QEP73_15560.
3. (3R)-3-Hydroxybutanoyl-[acyl-carrier protein] => But-2-enoyl-[acyl-carrier protein]. (3R)-3-Hydroxybutanoyl-[acyl-carrier protein] <=> But-2-enoyl-[acyl-carrier protein] + H2O (R04428, EC 4.2.1.59). Catalysed by 3-hydroxyacyl-[acyl-carrier protein] dehydratase / trans-2-decenoyl-[acyl-carrier protein] isomerase: fabA (QEP73_13125); 3-hydroxyacyl-[acyl-carrier-protein] dehydratase: fabZ (QEP73_10625).
4. But-2-enoyl-[acyl-carrier protein] => Butyryl-[acp]. Butyryl-[acp] + NAD+ <=> But-2-enoyl-[acyl-carrier protein] + NADH + H+ (R04429, EC 1.3.1.9). Catalysed by enoyl-[acyl-carrier protein] reductase I: fabI (QEP73_20730). Alternatively: Butyryl-[acp] + NADP+ <=> But-2-enoyl-[acyl-carrier protein] + NADPH + H+ (R04430, EC 1.3.1.10). Catalysed by enoyl-[acyl-carrier protein] reductase I: fabI.
5. Butyryl-[acp] + Malonyl-[acyl-carrier protein] => 3-Oxohexanoyl-[acp]. Butyryl-[acp] + Malonyl-[acyl-carrier protein] <=> 3-Oxohexanoyl-[acp] + CO2 + Acyl-carrier protein (R04952, EC 2.3.1.179, 2.3.1.41). Catalysed by 3-oxoacyl-[acyl-carrier-protein] synthase I: fabB; 3-oxoacyl-[acyl-carrier-protein] synthase II: fabF.
6. 3-Oxohexanoyl-[acp] => (3R)-3-Hydroxyhexanoyl-[acyl-carrier protein]. (3R)-3-Hydroxyhexanoyl-[acyl-carrier protein] + NADP+ <=> 3-Oxohexanoyl-[acp] + NADPH + H+ (R04953, EC 1.1.1.100). Catalysed by 3-oxoacyl-[acyl-carrier protein] reductase: QEP73_15560.
7. (3R)-3-Hydroxyhexanoyl-[acyl-carrier protein] => trans-Hex-2-enoyl-[acp]. (3R)-3-Hydroxyhexanoyl-[acyl-carrier protein] <=> trans-Hex-2-enoyl-[acp] + H2O (R04954, EC 4.2.1.59). Catalysed by 3-hydroxyacyl-[acyl-carrier protein] dehydratase / trans-2-decenoyl-[acyl-carrier protein] isomerase: fabA; 3-hydroxyacyl-[acyl-carrier-protein] dehydratase: fabZ.
8. trans-Hex-2-enoyl-[acp] => Hexanoyl-[acp]. Hexanoyl-[acp] + NAD+ <=> trans-Hex-2-enoyl-[acp] + NADH + H+ (R04955, EC 1.3.1.9). Catalysed by enoyl-[acyl-carrier protein] reductase I: fabI. Alternatively: Hexanoyl-[acp] + NADP+ <=> trans-Hex-2-enoyl-[acp] + NADPH + H+ (R04956, EC 1.3.1.10). Catalysed by enoyl-[acyl-carrier protein] reductase I: fabI.
9. Hexanoyl-[acp] + Malonyl-[acyl-carrier protein] => 3-Oxooctanoyl-[acp]. Hexanoyl-[acp] + Malonyl-[acyl-carrier protein] <=> 3-Oxooctanoyl-[acp] + CO2 + Acyl-carrier protein (R04957, EC 2.3.1.179, 2.3.1.41). Catalysed by 3-oxoacyl-[acyl-carrier-protein] synthase I: fabB; 3-oxoacyl-[acyl-carrier-protein] synthase II: fabF.
10. 3-Oxooctanoyl-[acp] => (3R)-3-Hydroxyoctanoyl-[acyl-carrier protein]. (3R)-3-Hydroxyoctanoyl-[acyl-carrier protein] + NADP+ <=> 3-Oxooctanoyl-[acp] + NADPH + H+ (R04536, EC 1.1.1.100). Catalysed by 3-oxoacyl-[acyl-carrier protein] reductase: QEP73_15560.
11. (3R)-3-Hydroxyoctanoyl-[acyl-carrier protein] => trans-Oct-2-enoyl-[acp]. (3R)-3-Hydroxyoctanoyl-[acyl-carrier protein] <=> trans-Oct-2-enoyl-[acp] + H2O (R04537, EC 4.2.1.59). Catalysed by 3-hydroxyacyl-[acyl-carrier protein] dehydratase / trans-2-decenoyl-[acyl-carrier protein] isomerase: fabA; 3-hydroxyacyl-[acyl-carrier-protein] dehydratase: fabZ.
12. trans-Oct-2-enoyl-[acp] => Octanoyl-[acp]. Octanoyl-[acp] + NAD+ <=> trans-Oct-2-enoyl-[acp] + NADH + H+ (R04958, EC 1.3.1.9). Catalysed by enoyl-[acyl-carrier protein] reductase I: fabI. Alternatively: Octanoyl-[acp] + NADP+ <=> trans-Oct-2-enoyl-[acp] + NADPH + H+ (R04959, EC 1.3.1.10). Catalysed by enoyl-[acyl-carrier protein] reductase I: fabI.
13. Octanoyl-[acp] + Malonyl-[acyl-carrier protein] => 3-Oxodecanoyl-[acp]. Octanoyl-[acp] + Malonyl-[acyl-carrier protein] <=> 3-Oxodecanoyl-[acp] + CO2 + Acyl-carrier protein (R04960, EC 2.3.1.179, 2.3.1.41). Catalysed by 3-oxoacyl-[acyl-carrier-protein] synthase I: fabB; 3-oxoacyl-[acyl-carrier-protein] synthase II: fabF.
14. 3-Oxodecanoyl-[acp] => (3R)-3-Hydroxydecanoyl-[acyl-carrier protein]. (3R)-3-Hydroxydecanoyl-[acyl-carrier protein] + NADP+ <=> 3-Oxodecanoyl-[acp] + NADPH (R04534, EC 1.1.1.100). Catalysed by 3-oxoacyl-[acyl-carrier protein] reductase: QEP73_15560.
15. (3R)-3-Hydroxydecanoyl-[acyl-carrier protein] => trans-Dec-2-enoyl-[acp]. (3R)-3-Hydroxydecanoyl-[acyl-carrier protein] <=> trans-Dec-2-enoyl-[acp] + H2O (R04535, EC 4.2.1.59). Catalysed by 3-hydroxyacyl-[acyl-carrier protein] dehydratase / trans-2-decenoyl-[acyl-carrier protein] isomerase: fabA; 3-hydroxyacyl-[acyl-carrier-protein] dehydratase: fabZ.
16. trans-Dec-2-enoyl-[acp] => Decanoyl-[acp]. Decanoyl-[acp] + NAD+ <=> trans-Dec-2-enoyl-[acp] + NADH + H+ (R04961, EC 1.3.1.9). Catalysed by enoyl-[acyl-carrier protein] reductase I: fabI. Alternatively: Decanoyl-[acp] + NADP+ <=> trans-Dec-2-enoyl-[acp] + NADPH + H+ (R04962, EC 1.3.1.10). Catalysed by enoyl-[acyl-carrier protein] reductase I: fabI.
17. Decanoyl-[acp] + Malonyl-[acyl-carrier protein] => 3-Oxododecanoyl-[acp]. Decanoyl-[acp] + Malonyl-[acyl-carrier protein] <=> 3-Oxododecanoyl-[acp] + CO2 + Acyl-carrier protein (R04963, EC 2.3.1.179, 2.3.1.41). Catalysed by 3-oxoacyl-[acyl-carrier-protein] synthase I: fabB; 3-oxoacyl-[acyl-carrier-protein] synthase II: fabF.
18. 3-Oxododecanoyl-[acp] => (3R)-3-Hydroxydodecanoyl-[acyl-carrier protein]. (3R)-3-Hydroxydodecanoyl-[acyl-carrier protein] + NADP+ <=> 3-Oxododecanoyl-[acp] + NADPH + H+ (R04964, EC 1.1.1.100). Catalysed by 3-oxoacyl-[acyl-carrier protein] reductase: QEP73_15560.
19. (3R)-3-Hydroxydodecanoyl-[acyl-carrier protein] => trans-Dodec-2-enoyl-[acp]. (3R)-3-Hydroxydodecanoyl-[acyl-carrier protein] <=> trans-Dodec-2-enoyl-[acp] + H2O (R04965, EC 4.2.1.59). Catalysed by 3-hydroxyacyl-[acyl-carrier protein] dehydratase / trans-2-decenoyl-[acyl-carrier protein] isomerase: fabA; 3-hydroxyacyl-[acyl-carrier-protein] dehydratase: fabZ.
20. trans-Dodec-2-enoyl-[acp] => Dodecanoyl-[acyl-carrier protein]. Dodecanoyl-[acyl-carrier protein] + NAD+ <=> trans-Dodec-2-enoyl-[acp] + NADH + H+ (R04724, EC 1.3.1.9). Catalysed by enoyl-[acyl-carrier protein] reductase I: fabI. Alternatively: Dodecanoyl-[acyl-carrier protein] + NADP+ <=> trans-Dodec-2-enoyl-[acp] + NADPH + H+ (R04725, EC 1.3.1.10). Catalysed by enoyl-[acyl-carrier protein] reductase I: fabI.
21. Dodecanoyl-[acyl-carrier protein] + Malonyl-[acyl-carrier protein] => 3-Oxotetradecanoyl-[acp]. Dodecanoyl-[acyl-carrier protein] + Malonyl-[acyl-carrier protein] <=> 3-Oxotetradecanoyl-[acp] + CO2 + Acyl-carrier protein (R04726, EC 2.3.1.179, 2.3.1.41). Catalysed by 3-oxoacyl-[acyl-carrier-protein] synthase I: fabB; 3-oxoacyl-[acyl-carrier-protein] synthase II: fabF.
22. 3-Oxotetradecanoyl-[acp] => (3R)-3-Hydroxytetradecanoyl-[acyl-carrier protein]. (3R)-3-Hydroxytetradecanoyl-[acyl-carrier protein] + NADP+ <=> 3-Oxotetradecanoyl-[acp] + NADPH + H+ (R04566, EC 1.1.1.100). Catalysed by 3-oxoacyl-[acyl-carrier protein] reductase: QEP73_15560.
23. (3R)-3-Hydroxytetradecanoyl-[acyl-carrier protein] => trans-Tetradec-2-enoyl-[acp]. (3R)-3-Hydroxytetradecanoyl-[acyl-carrier protein] <=> trans-Tetradec-2-enoyl-[acp] + H2O (R04568, EC 4.2.1.59). Catalysed by 3-hydroxyacyl-[acyl-carrier protein] dehydratase / trans-2-decenoyl-[acyl-carrier protein] isomerase: fabA; 3-hydroxyacyl-[acyl-carrier-protein] dehydratase: fabZ.
24. trans-Tetradec-2-enoyl-[acp] => Tetradecanoyl-[acp]. Tetradecanoyl-[acp] + NAD+ <=> trans-Tetradec-2-enoyl-[acp] + NADH + H+ (R04966, EC 1.3.1.9). Catalysed by enoyl-[acyl-carrier protein] reductase I: fabI. Alternatively: Tetradecanoyl-[acp] + NADP+ <=> trans-Tetradec-2-enoyl-[acp] + NADPH + H+ (R04967, EC 1.3.1.10). Catalysed by enoyl-[acyl-carrier protein] reductase I: fabI.
25. Tetradecanoyl-[acp] + Malonyl-[acyl-carrier protein] => 3-Oxohexadecanoyl-[acp]. Tetradecanoyl-[acp] + Malonyl-[acyl-carrier protein] <=> 3-Oxohexadecanoyl-[acp] + CO2 + Acyl-carrier protein (R04968, EC 2.3.1.179, 2.3.1.41). Catalysed by 3-oxoacyl-[acyl-carrier-protein] synthase I: fabB; 3-oxoacyl-[acyl-carrier-protein] synthase II: fabF.
26. 3-Oxohexadecanoyl-[acp] => (3R)-3-Hydroxypalmitoyl-[acyl-carrier protein]. (3R)-3-Hydroxypalmitoyl-[acyl-carrier protein] + NADP+ <=> 3-Oxohexadecanoyl-[acp] + NADPH + H+ (R04543, EC 1.1.1.100). Catalysed by 3-oxoacyl-[acyl-carrier protein] reductase: QEP73_15560.
27. (3R)-3-Hydroxypalmitoyl-[acyl-carrier protein] => trans-Hexadec-2-enoyl-[acp]. (3R)-3-Hydroxypalmitoyl-[acyl-carrier protein] <=> trans-Hexadec-2-enoyl-[acp] + H2O (R04544, EC 4.2.1.59). Catalysed by 3-hydroxyacyl-[acyl-carrier protein] dehydratase / trans-2-decenoyl-[acyl-carrier protein] isomerase: fabA; 3-hydroxyacyl-[acyl-carrier-protein] dehydratase: fabZ.
28. trans-Hexadec-2-enoyl-[acp] => Hexadecanoyl-[acp]. Hexadecanoyl-[acp] + NAD+ <=> trans-Hexadec-2-enoyl-[acp] + NADH + H+ (R04969, EC 1.3.1.9). Catalysed by enoyl-[acyl-carrier protein] reductase I: fabI. Alternatively: Hexadecanoyl-[acp] + NADP+ <=> trans-Hexadec-2-enoyl-[acp] + NADPH + H+ (R04970, EC 1.3.1.10). Catalysed by enoyl-[acyl-carrier protein] reductase I: fabI.

beta-Oxidation (module M00087, complete in this genome):
1. Palmitoyl-CoA => trans-Hexadec-2-enoyl-CoA. Reaction R01279.
2. trans-Hexadec-2-enoyl-CoA <=> (S)-3-Hydroxyhexadecanoyl-CoA. (S)-3-Hydroxyhexadecanoyl-CoA <=> trans-Hexadec-2-enoyl-CoA + H2O (R04738, EC 4.2.1.17). Catalysed by enoyl-CoA hydratase: QEP73_16735; 3-hydroxyacyl-CoA dehydrogenase / enoyl-CoA hydratase / 3-hydroxybutyryl-CoA epimerase / enoyl-CoA isomerase: fadB (QEP73_21185).
3. (S)-3-Hydroxyhexadecanoyl-CoA <=> 3-Oxopalmitoyl-CoA. (S)-3-Hydroxyhexadecanoyl-CoA + NAD+ <=> 3-Oxopalmitoyl-CoA + NADH + H+ (R04737, EC 1.1.1.35). Catalysed by 3-hydroxyacyl-CoA dehydrogenase / enoyl-CoA hydratase / 3-hydroxybutyryl-CoA epimerase / enoyl-CoA isomerase: fadB.
4. 3-Oxopalmitoyl-CoA <=> Tetradecanoyl-CoA + Acetyl-CoA. Tetradecanoyl-CoA + Acetyl-CoA <=> CoA + 3-Oxopalmitoyl-CoA (R03991, EC 2.3.1.16). Catalysed by acetyl-CoA acyltransferase: QEP73_19015.
5. Tetradecanoyl-CoA => trans-Tetradec-2-enoyl-CoA. Reaction R03990.
6. trans-Tetradec-2-enoyl-CoA <=> (S)-3-Hydroxytetradecanoyl-CoA. (S)-3-Hydroxytetradecanoyl-CoA <=> trans-Tetradec-2-enoyl-CoA + H2O (R04740, EC 4.2.1.17). Catalysed by enoyl-CoA hydratase: QEP73_16735; 3-hydroxyacyl-CoA dehydrogenase / enoyl-CoA hydratase / 3-hydroxybutyryl-CoA epimerase / enoyl-CoA isomerase: fadB.
7. (S)-3-Hydroxytetradecanoyl-CoA <=> 3-Oxotetradecanoyl-CoA. (S)-3-Hydroxytetradecanoyl-CoA + NAD+ <=> 3-Oxotetradecanoyl-CoA + NADH (R04739, EC 1.1.1.35). Catalysed by 3-hydroxyacyl-CoA dehydrogenase / enoyl-CoA hydratase / 3-hydroxybutyryl-CoA epimerase / enoyl-CoA isomerase: fadB.
8. 3-Oxotetradecanoyl-CoA <=> Lauroyl-CoA + Acetyl-CoA. Lauroyl-CoA + Acetyl-CoA <=> CoA + 3-Oxotetradecanoyl-CoA (R03858, EC 2.3.1.16). Catalysed by acetyl-CoA acyltransferase: QEP73_19015.
9. Lauroyl-CoA => 2-trans-Dodecenoyl-CoA. Reaction R03857.
10. 2-trans-Dodecenoyl-CoA <=> (S)-3-Hydroxydodecanoyl-CoA. (S)-3-Hydroxydodecanoyl-CoA <=> 2-trans-Dodecenoyl-CoA + H2O (R04170, EC 4.2.1.17). Catalysed by enoyl-CoA hydratase: QEP73_16735; 3-hydroxyacyl-CoA dehydrogenase / enoyl-CoA hydratase / 3-hydroxybutyryl-CoA epimerase / enoyl-CoA isomerase: fadB.
11. (S)-3-Hydroxydodecanoyl-CoA <=> 3-Oxododecanoyl-CoA. (S)-3-Hydroxydodecanoyl-CoA + NAD+ <=> 3-Oxododecanoyl-CoA + NADH + H+ (R04741, EC 1.1.1.35). Catalysed by 3-hydroxyacyl-CoA dehydrogenase / enoyl-CoA hydratase / 3-hydroxybutyryl-CoA epimerase / enoyl-CoA isomerase: fadB.
12. 3-Oxododecanoyl-CoA <=> Decanoyl-CoA + Acetyl-CoA. Decanoyl-CoA + Acetyl-CoA <=> CoA + 3-Oxododecanoyl-CoA (R04742, EC 2.3.1.16). Catalysed by acetyl-CoA acyltransferase: QEP73_19015.
13. Decanoyl-CoA => trans-Dec-2-enoyl-CoA. Reaction R04754.
14. trans-Dec-2-enoyl-CoA <=> (S)-Hydroxydecanoyl-CoA. (S)-Hydroxydecanoyl-CoA <=> trans-Dec-2-enoyl-CoA + H2O (R04744, EC 4.2.1.17). Catalysed by enoyl-CoA hydratase: QEP73_16735; 3-hydroxyacyl-CoA dehydrogenase / enoyl-CoA hydratase / 3-hydroxybutyryl-CoA epimerase / enoyl-CoA isomerase: fadB.
15. (S)-Hydroxydecanoyl-CoA <=> 3-Oxodecanoyl-CoA. Reaction R04743.
16. 3-Oxodecanoyl-CoA <=> Octanoyl-CoA + Acetyl-CoA. Octanoyl-CoA + Acetyl-CoA <=> CoA + 3-Oxodecanoyl-CoA (R03778, EC 2.3.1.16). Catalysed by acetyl-CoA acyltransferase: QEP73_19015.
17. Octanoyl-CoA => trans-Oct-2-enoyl-CoA. Reaction R03777.
18. trans-Oct-2-enoyl-CoA <=> (S)-3-Hydroxyoctanoyl-CoA. (S)-3-Hydroxyoctanoyl-CoA <=> trans-Oct-2-enoyl-CoA + H2O (R04746, EC 4.2.1.17). Catalysed by enoyl-CoA hydratase: QEP73_16735; 3-hydroxyacyl-CoA dehydrogenase / enoyl-CoA hydratase / 3-hydroxybutyryl-CoA epimerase / enoyl-CoA isomerase: fadB.
19. (S)-3-Hydroxyoctanoyl-CoA <=> 3-Oxooctanoyl-CoA. (S)-3-Hydroxyoctanoyl-CoA + NAD+ <=> 3-Oxooctanoyl-CoA + NADH + H+ (R04745, EC 1.1.1.35). Catalysed by 3-hydroxyacyl-CoA dehydrogenase / enoyl-CoA hydratase / 3-hydroxybutyryl-CoA epimerase / enoyl-CoA isomerase: fadB.
20. 3-Oxooctanoyl-CoA <=> Hexanoyl-CoA + Acetyl-CoA. Hexanoyl-CoA + Acetyl-CoA <=> CoA + 3-Oxooctanoyl-CoA (R04747, EC 2.3.1.16). Catalysed by acetyl-CoA acyltransferase: QEP73_19015.
21. Hexanoyl-CoA => trans-Hex-2-enoyl-CoA. Reaction R04751.
22. trans-Hex-2-enoyl-CoA <=> (S)-Hydroxyhexanoyl-CoA. (S)-Hydroxyhexanoyl-CoA <=> trans-Hex-2-enoyl-CoA + H2O (R04749, EC 4.2.1.17). Catalysed by enoyl-CoA hydratase: QEP73_16735; 3-hydroxyacyl-CoA dehydrogenase / enoyl-CoA hydratase / 3-hydroxybutyryl-CoA epimerase / enoyl-CoA isomerase: fadB.
23. (S)-Hydroxyhexanoyl-CoA <=> 3-Oxohexanoyl-CoA. (S)-Hydroxyhexanoyl-CoA + NAD+ <=> 3-Oxohexanoyl-CoA + NADH + H+ (R04748, EC 1.1.1.35). Catalysed by 3-hydroxyacyl-CoA dehydrogenase / enoyl-CoA hydratase / 3-hydroxybutyryl-CoA epimerase / enoyl-CoA isomerase: fadB.
24. 3-Oxohexanoyl-CoA <=> Butanoyl-CoA + Acetyl-CoA. Acetyl-CoA + Butanoyl-CoA <=> CoA + 3-Oxohexanoyl-CoA (R01177, EC 2.3.1.16, 2.3.1.9). Catalysed by acetyl-CoA C-acetyltransferase: QEP73_20630; acetyl-CoA acyltransferase: QEP73_19015.
25. Butanoyl-CoA <=> Crotonoyl-CoA. Reaction R01175.
26. Crotonoyl-CoA <=> (S)-3-Hydroxybutanoyl-CoA. (S)-3-Hydroxybutanoyl-CoA <=> Crotonoyl-CoA + H2O (R03026, EC 4.2.1.17). Catalysed by enoyl-CoA hydratase: QEP73_16735; 3-hydroxyacyl-CoA dehydrogenase / enoyl-CoA hydratase / 3-hydroxybutyryl-CoA epimerase / enoyl-CoA isomerase: fadB.
27. (S)-3-Hydroxybutanoyl-CoA <=> Acetoacetyl-CoA. (S)-3-Hydroxybutanoyl-CoA + NAD+ <=> Acetoacetyl-CoA + NADH + H+ (R01975, EC 1.1.1.35). Catalysed by 3-hydroxyacyl-CoA dehydrogenase / enoyl-CoA hydratase / 3-hydroxybutyryl-CoA epimerase / enoyl-CoA isomerase: fadB.
28. Acetoacetyl-CoA <=> Acetyl-CoA. 2 Acetyl-CoA <=> CoA + Acetoacetyl-CoA (R00238, EC 2.3.1.16, 2.3.1.9). Catalysed by acetyl-CoA C-acetyltransferase: QEP73_20630; acetyl-CoA acyltransferase: QEP73_19015.

Further reactions:
- Acetyl-CoA => Malonyl-CoA. ATP + Acetyl-CoA + HCO3- <=> ADP + Orthophosphate + Malonyl-CoA (R00742, EC 6.4.1.2). Catalysed by acetyl-CoA carboxylase, biotin carboxylase subunit: accC (QEP73_08130); acetyl-CoA carboxylase carboxyl transferase subunit beta: accD (QEP73_21705); acetyl-CoA carboxylase biotin carboxyl carrier protein: accB (QEP73_08135).
- Malonyl-CoA => Malonyl-[acyl-carrier protein]. Malonyl-CoA + Acyl-carrier protein <=> CoA + Malonyl-[acyl-carrier protein] (R01626, EC 2.3.1.39). Catalysed by [acyl-carrier-protein] S-malonyltransferase: fabD (QEP73_22060).
- Hexadecanoic acid => Palmitoyl-CoA. ATP + Hexadecanoic acid + CoA <=> AMP + Palmitoyl-CoA + Diphosphate (R01280, EC 6.2.1.3). Catalysed by long-chain-fatty-acid---CoA ligase: fadD2 (QEP73_11425), fadD1 (QEP73_11430).
- Hexadecanoyl-[acp] => 3-Oxostearoyl-[acp]. Hexadecanoyl-[acp] + Malonyl-[acyl-carrier protein] <=> 3-Oxostearoyl-[acp] + Acyl-carrier protein + CO2 (R07762, EC 2.3.1.179, 2.3.1.41). Catalysed by 3-oxoacyl-[acyl-carrier-protein] synthase I: fabB; 3-oxoacyl-[acyl-carrier-protein] synthase II: fabF.
- 3-Oxostearoyl-[acp] => (3R)-3-Hydroxyoctadecanoyl-[acyl-carrier protein]. 3-Oxostearoyl-[acp] + NADPH + H+ <=> (3R)-3-Hydroxyoctadecanoyl-[acyl-carrier protein] + NADP+ (R07763, EC 1.1.1.100). Catalysed by 3-oxoacyl-[acyl-carrier protein] reductase: QEP73_15560.
- (3R)-3-Hydroxyoctadecanoyl-[acyl-carrier protein] => (2E)-Octadecenoyl-[acp]. (3R)-3-Hydroxyoctadecanoyl-[acyl-carrier protein] <=> (2E)-Octadecenoyl-[acp] + H2O (R07764, EC 2.3.1.-, 4.2.1.-). Catalysed by 3-hydroxyacyl-[acyl-carrier-protein] dehydratase: fabZ.
- (2E)-Octadecenoyl-[acp] => Octadecanoyl-[acyl-carrier protein]. (2E)-Octadecenoyl-[acp] + NADH + H+ <=> Octadecanoyl-[acyl-carrier protein] + NAD+ (R07765, EC 1.3.1.9). Catalysed by enoyl-[acyl-carrier protein] reductase I: fabI.

Modules complete in this genome:
- beta-Oxidation, acyl-CoA synthesis (M00086)
- Fatty acid biosynthesis, elongation (M00083)
- beta-Oxidation (M00087)
